# Phospholipid Biosynthesis CL(20:0/24:1(9Z)/20:0/24:1(9Z)) (PW755296)

Organism: Escherichia coli
Category: Metabolic

## Description
Phospholipids are membrane components in E. coli. The major phospholipids of E. coli are phosphatidylethanolamine, phosphatidylglycerol and cardiolipin. All phospholipids contain sn-glycerol-3-phosphate esterified with fatty acids at the sn-1 and sn-2 positions. The reaction starts from a glycerone phosphate (dihydroxyacetone phosphate) produced in glycolysis. The glycerone phosphate is transformed to a sn-glycerol 3-phosphate (glycerol 3 phosphate) by NADPH driven glycerol-3-phosphate dehydrogenase. Sn-glycerol 3-phosphate is transformed to a 1-acyl-sn-glycerol 3-phosphate(1-oleyl-2-lyso-phosphatidate , 1-palmitoylglycerol 3-phosphate , 1-stearoyl-sn-glycerol 3-phosphate). This can be achieve by a sn-glycerol-3-phosphate 1-0-acyltransferase that interacts either with a long-chain acyl-CoA or with an acyl-[acp]. The 1-acyl-sn-glycerol 3-phosphate is transformed into a 1,2-diacyl-sn-glycerol 3-phosphate through a 1-acylglycerol-3-phosphate O-acyltransferase. This compound is then converted into a CPD-diacylglycerol through a CTP (phosphatidate cytididyltransferase. CPD-diacylglycerol can be transformed either to a L-1-phosphatidylserine or a L-1-phosphatidylglycerol-phosphate through a phosphatidylserine synthase or a phosphatidylglycerophosphate synthase respectively. The L-1-phosphatidylserine transforms into L-1-phosphatidylethanolamine through a phosphatidylserine decarboxylase, o the other hand L-1-phosphatidylglycerol-phosphate gets transformed into a L-1-phosphatidyl-glycerol through a phosphatidylglycerophosphatase. These 2 products combines produce a cardiolipin and a ethanolamine. The L-1 phosphatidyl-glycerol can also interact with cardiolipin synthase resulting in a glycerol and a cardiolipin.

## Reactions among these elements
1. Dihydroxyacetone phosphate + Hydrogen Ion + NADPH => NADP + Glycerol 3-phosphate; catalyst: glycerol-3-phosphate dehydrogenase (aerobic) (gpsA)

## Proteins
Glycerol-3-phosphate dehydrogenase [NAD(P)+] (gpsA, P0A6S7); Glycerol-3-phosphate acyltransferase (plsB, P0A7A7); 1-acyl-sn-glycerol-3-phosphate acyltransferase (plsC, P26647); Phosphatidate cytidylyltransferase (cdsA, P0ABG1); CDP-diacylglycerol--serine O-phosphatidyltransferase (pssA, P23830); Phosphatidylserine decarboxylase proenzyme (psd, P0A8K1); CDP-diacylglycerol--glycerol-3-phosphate 3-phosphatidyltransferase (pgsA, P0ABF8); Phosphatidylglycerophosphatase B (pgpB, P0A924); Phosphatidylglycerophosphatase A (pgpA, P18200); Cardiolipin synthase C (clsC, P75919)

## Metabolites
Carbon dioxide; CDP-DG(20:0/24:1(9Z)); Coenzyme A; Cytidine monophosphate; Cytidine triphosphate; DG(20:0/24:1(9Z)/0:0); Dihydroxyacetone phosphate; Ethanolamine; Glycerol 3-phosphate; Hydrogen Ion; L-Serine; LysoPA(20:0/0:0); NADP; NADPH; PG(20:0/24:1(9Z)); PGP(20:0/24:1(9Z)); Phosphate; Pyrophosphate; Water

## References
PMID 26443744